De Novo Triacylglycerol Biosynthesis TG(14:0/20:3(8Z,11Z,14Z)/18:1(9Z)) (SMP0032477, PW033377)

Organism: Homo sapiens
Category: Metabolite Pathway / Metabolic

Summary
A triglyceride (TG, triacylglycerol, TAG, or triacylglyceride) is an ester derived from glycerol and three fatty acids. Triglycerides are the main constituents of body fat in humans and other animals, as well as vegetable fat. They are also present in the blood to enable the bidirectional transference of adipose fat and blood glucose from the liver, and are a major component of human skin oils. (Wikipedia) De novo biosynthesis of triglycerides is also known as the phosphatidic acid pathway, and it is mainly associated with the liver and adipose tissue. All membrane-localized enzymes are coloured dark green in the image. First, dihydroxyacetone phosphate (or glycerone phosphate) from glycolysis is used by the cytosolic enzyme glycerol-3-phosphate dehydrogenase [NAD(+)] to synthesize sn-glycerol 3-phosphate. Second, the mitochondrial outer membrane enzyme glycerol-3-phosphate acyltransferase esterifies an acyl-group to the sn-1 position of sn-glycerol 3-phosphate to form 1-acyl-sn-glycerol 3-phosphate (lysophosphatidic acid or LPA). The next three steps are localized to the endoplasmic reticulum membrane. The enzyme 1-acyl-sn-glycerol-3-phosphate acyltransferase converts LPA into phosphatidic acid (1,2-diacyl-sn-glycerol 3-phosphate) by esterifying an acyl-group to the sn-2 position of the glycerol backbone. Next, magnesium-dependent phosphatidate phosphatase catalyzes the conversion of phosphatidic acid into diacylglycerol. Last, the enzyme diacylglycerol O-acyltransferase synthesizes triacylglycerol from diacylglycerol and a fatty acyl-CoA.

Reactions and transport
1. NADH + Dihydroxyacetone phosphate + Hydrogen Ion => NAD + Glycerol 3-phosphate; catalyst: Glycerol-3-phosphate dehydrogenase [NAD(+)], cytoplasmic (GPD1)
2. Tetradecanoyl-CoA + Glycerol 3-phosphate => Coenzyme A + LPA(14:0/0:0); catalyst: Glycerol-3-phosphate acyltransferase 1, mitochondrial (GPAM)
3. Dihomo-gamma-Linolenoyl-CoA + LPA(14:0/0:0) => Coenzyme A + PA(14:0/20:3(8Z,11Z,14Z)); catalyst: 1-acyl-sn-glycerol-3-phosphate acyltransferase alpha (AGPAT1)
4. Water + PA(14:0/20:3(8Z,11Z,14Z)) => DG(14:0/20:3(8Z,11Z,14Z)/0:0) + Phosphate; catalyst: Phosphatidate phosphatase LPIN1 (LPIN1)
5. DG(14:0/20:3(8Z,11Z,14Z)/0:0) + Oleoyl-CoA => Coenzyme A + TG(14:0/20:3(8Z,11Z,14Z)/18:1(9Z)); catalyst: Diacylglycerol O-acyltransferase 1 (DGAT1)

Linked pathways
Glycolysis via Dihydroxyacetone phosphate

Proteins
Glycerol-3-phosphate acyltransferase 1, mitochondrial (GPAM, Q9HCL2); Glycerol-3-phosphate dehydrogenase [NAD(+)], cytoplasmic (GPD1, P21695); 1-acyl-sn-glycerol-3-phosphate acyltransferase alpha (AGPAT1, Q99943); Diacylglycerol O-acyltransferase 1 (DGAT1, O75907); Phosphatidate phosphatase LPIN1 (LPIN1, Q14693)

Metabolites
Coenzyme A; DG(14:0/20:3(8Z,11Z,14Z)/0:0); Dihomo-gamma-Linolenoyl-CoA; Dihydroxyacetone phosphate; Glycerol 3-phosphate; Hydrogen Ion; LPA(14:0/0:0); NAD; NADH; Oleoyl-CoA; PA(14:0/20:3(8Z,11Z,14Z)); Phosphate; TG(14:0/20:3(8Z,11Z,14Z)/18:1(9Z)); Tetradecanoyl-CoA; Water

References
PMID 18238778, PMID 21873652, PMID 16214399, PMID 8944226, PMID 24549054, PMID 7772607, PMID 14702039, PMID 17974005